AGORA2 Escherichia coli P0304816 6: Exchange/demand reaction
Organism: Escherichia coli P0304816 6
577 reactions and 107 genes.

- ATP + H2O → ADP + H+ + phosphate in the cytosol. Demand for ATP, Cytosolic, no gene assigned. MetaNetX MNXR892.
- → DNA replication in the cytosol. DNA replication, encoded by ECP03048166_RS08575 and (ECP03048166_RS22710 or ECP03048166_RS01090) and ECP03048166_RS22100 and ECP03048166_RS04885 and ECP03048166_RS15160 and ECP03048166_RS18580 and ECP03048166_RS09725 and ECP03048166_RS22115 and unknown genes and (ECP03048166_RS17520 or ECP03048166_RS07705 or ECP03048166_RS24115 or ECP03048166_RS00050 or ECP03048166_RS00055) and ECP03048166_RS05670 and unknown gene and ECP03048166_RS03245 and ECP03048166_RS22110 and unknown genes and ECP03048166_RS18535 and ECP03048166_RS23445 and ECP03048166_RS14330 and ECP03048166_RS18770.
- → Protein biosynthesis in the cytosol. Protein biosynthesis, encoded by ECP03048166_RS05180 and unknown genes and ECP03048166_RS16595 and ECP03048166_RS11435 and ECP03048166_RS00950 and ECP03048166_RS19385 and ECP03048166_RS20170 and ECP03048166_RS00875 and ECP03048166_RS12525 and (ECP03048166_RS17780 or ECP03048166_RS24495) and (ECP03048166_RS23450 or ECP03048166_RS03920) and ECP03048166_RS00860 and ECP03048166_RS12575 and ECP03048166_RS08525 and ECP03048166_RS03265 and ECP03048166_RS11420 and ECP03048166_RS00940 and ECP03048166_RS24790 and ECP03048166_RS00900 and ECP03048166_RS19955 and ECP03048166_RS23705 and ECP03048166_RS00885 and ECP03048166_RS11415 and ECP03048166_RS07315 and ECP03048166_RS13735 and unknown gene and ECP03048166_RS21755 and ECP03048166_RS00880 and unknown gene and ECP03048166_RS00910 and ECP03048166_RS19585 and ECP03048166_RS00865 and (ECP03048166_RS00995 or ECP03048166_RS28490 or ECP03048166_RS27575) and ECP03048166_RS24800 and ECP03048166_RS23700 and ECP03048166_RS00920 and ECP03048166_RS21445 and ECP03048166_RS00830 and ECP03048166_RS26830 and ECP03048166_RS15670 and ECP03048166_RS03170 and ECP03048166_RS00825 and ECP03048166_RS00855 and ECP03048166_RS05680 and unknown gene and ECP03048166_RS26815 and ECP03048166_RS19390 and ECP03048166_RS00890 and ECP03048166_RS00850 and ECP03048166_RS25105 and ECP03048166_RS24805 and ECP03048166_RS21450 and ECP03048166_RS11430 and ECP03048166_RS19580 and ECP03048166_RS00945 and ECP03048166_RS23695 and ECP03048166_RS00870 and ECP03048166_RS22120 and ECP03048166_RS00960 and ECP03048166_RS21760 and ECP03048166_RS00845 and ECP03048166_RS00835 and ECP03048166_RS15090 and ECP03048166_RS11020 and (ECP03048166_RS00935 or ECP03048166_RS03915) and ECP03048166_RS00925 and ECP03048166_RS16165 and ECP03048166_RS00840 and unknown gene and ECP03048166_RS00905 and ECP03048166_RS00895 and ECP03048166_RS18765 and ECP03048166_RS16180 and ECP03048166_RS19285 and ECP03048166_RS00915 and ECP03048166_RS19950.
- → RNA transcription in the cytosol. RNA transcription, encoded by ECP03048166_RS14775 and unknown gene and ECP03048166_RS22125 and ECP03048166_RS16170 and ECP03048166_RS19305 and unknown gene and ECP03048166_RS15950 and ECP03048166_RS18720 and ECP03048166_RS00955 and ECP03048166_RS18775 and ECP03048166_RS23715 and unknown gene and ECP03048166_RS23710.
Boundary reactions, cytosol, leaves the system: 4-Hydroxy-benzyl alcohol; 5-deoxyribose; 5-Methylthio-D-ribose; S-Adenosyl-4-methylthio-2-oxobutanoate; glycolaldehyde; Hydroquinone; Sodium; Biotin; 5-Deoxyadenosine; glycine betaine; KDO(2)-lipid IV(A) with laurate; [ThiS protein].
Boundary reactions, cytosol, both ways: 4,5-dihydroxy-2,3-pentanedione; Produced biomass; Peptidoglycan polymer (n-1 subunits); 5,6-Dimethylbenzimidazole; Sulfur; Thiocarboxy-[ThiS protein].
Boundary reactions, extracellular space, both ways: 1,5-Diaminopentane; 1-hydroxy S-ibuprofen; 1-hydroxy S-ibuprofen-glucuronide; 1-OH-midazolam-glucuronide; 1-OH-midazolam; 2-Dehydro-3-deoxy-D-gluconate; 2-Demethylmenaquinone 8; 2-hydroxy-atorvastatin-acid / ortho-hydroxy-atorvastatin acid; 2-hydroxy-atorvastatin-acyl-glucuronide; 2-hydroxy-atorvastatin-lactone / ortho-hydroxy-atorvastatin lactone; 2-hydroxy-atorvastatin-lactone-glucuronide; 2-hydroxy-S-ibuprofen; 2-hydroxy S-ibuprofen-glucuronide; 2-Hydroxyphenylacetate; 2-Oxobutanoate; 2-Hydroxycarbamazepine; 2-Hydroxy Carbamazepine Glucuronide; 2-Hydroxymetronidazole; 2-Hydroxymetronidazole Glucuronide; (3,4-dihydroxyphenyl)acetate; L-dopa; 3-hydroxy S-ibuprofen; 3-hydroxy S-ibuprofen-glucuronide; 3-Hydroxyphenylacetate; 3-methoxy-acetaminophen; 3-Hydroxycarbamazepine; 3-Hydroxy Carbamazepine Glucuronide; 3-Hydroxydesloratadine; 3-Hydroxydesloratadine Glucuronide; 3-Hydroxy N-Desethylamiodarone (3-Hydroxy_MDEA) (M8); 3-Hydroxy N-Desethylamiodarone Glucuronide (3-Hydroxy_MDEA_Glc) (M15); 3-Hydroxymorphinan; 3-Hydroxymorphinan O-Glucuronide; 4-Aminobutanoate; 4-Aminobenzoate; 4-Dehydroxytempol; 4-Dehydroxytempol 1-O-Glucuronide; 4-OH-midazolam-glucuronide; 4-Hydroxydiclofenac; 4-Hydroxydiclofenac Glucuronide; 4-Hydroxybenzyl Ketoprofen; 4-Hydroxybenzyl Ketoprofen Glucuronide; 4-Hydroxy Levamisole (M1); 4-Hydroxy Levamisole Glucuronide; 4-Hydroxymethamphetamine; 4-Hydroxymethamphetamine Glucuronide; 4-Hydroxypropanolol; 4-Hydroxypropranolol Glucuronide; 4-Hydroxytriazolam; 4-Hydroxy Triazolam Glucuronide; 4-Hydroxyvoriconazole; 4-Hydroxyvoriconazole Glucuronide; 4-OH-midazolam; 5-Aminosalicylic Acid (Mesalamine); 5-Fluorouracil; 5-Methyltetrahydrofolate; 5-Hydroxy-Sulfapyridine; 5-Hydroxy-Sulfapyridine-O-Glucuronide; 5-hydroxy-fluvastatin; 5-hydroxy-fluvastatin-glucuronide; 6-beta-OH-gliclazide; 6-beta-OH-gliclazide-glucuronide; 6-hydroxy-fluvastatin; 6-hydroxy-fluvastatin-glucuronide; 7-Aminoclonazepam; 7-beta-OH-gliclazide; 7-beta-OH-gliclazide-glucuronide; 7-Dehydrochenodeoxycholate; 3alpha,12alpha-Dihydroxy-7-oxo-5beta-cholanate; 7-hydroxy-Efavirenz; 7-hydroxy-Efavirenz Glucuronide; 8,14-Dihydroxyefavirenz; 8,14-Dihydroxyefavirenz Glucuronide; 8-hydroxy-Efavirenz; 8-hydroxy-Efavirenz Glucuronide; chenodeoxycholate; L-cysteate(1-); N-Hydroxylated Phenacetin; N-Hydroxylated Phenacetin Glucuronide; R-6-Hydroxywarfarin; R-6-Hydroxywarfarin Glucuronate; R-7-Hydroxywarfarin; R-7-Hydroxy Warfarin Glucuronate; R-8-Hydroxywarfarin; R-8-Hydroxywarfarin Glucuronate; S-4-Hydroxywarfarin; S-4-Hydroxywarfarin Glucuronate; S-6-Hydroxywarfarin; S-6-Hydroxywarfarin Glucuronate; Acetate; N-Acetyl-5-Aminosalicylic Acid; Acetyl 4-Aminobenzoylglycine; Acetyl 4-Aminobenzoylglycine Glucuronide; Acetaldehyde; N-acetyl-D-glucosamine; N-Acetylisoniazid; acetaminophen/ paracetamol; Acetaminophen Glucuronide; Acetaminophen glucuronide; Adenosine; Adenosylcobalamin; 2-Oxoglutarate; D-alanine; L-alanine; L-alanyl-L-aspartate; L-alanyl-L-glutamine; L-alanyl-L-glutamate; L-alanylglycine; L-alanyl-L-histidine; L-alanyl-L-leucine; L-alanyl-L-threonine; Allantoin; 4-Hydroxyalprazolam; 4-Hydroxyalprazolam Glucuronide; Alpha-Hydroxyalprazolam; Alpha-Hydroxyalprazolam Glucuronide; Desmethylalfentanil (AM14); Desmethylalfentanil Glucuronide (AM14 Glucuronide); AM1c (cyclosporine); AM1c-glucuronide (cyclosporine); N-(4-Hydroxyphenyl)Propanamide (AM5); N-(4-Hydroxyphenyl)Propanamide Glucuronide (AM5 Glucuronide); Desmethylnoralfentanil (AM6); Desmethylnoralfentanil Glucuronide (AM6 Glucuronide); Amiodarone; Carboxylamiodarone (M12); Carboxylamiodarone Glucuronide (M19); Amiodarone Glucuronide (M16); 4-Aminobenzoylglycine; 4-Aminobenzoylglycine Glucuronide; Oxidation Product Of M3 M6; Amantadine M6 Glucuronide; 7-Amino Nitrozepam; L-arabinose; Arbutin; L-arginine; L-asparagine; arsenite; arsenate; L-aspartate; atorvastatin-acid; atorvastatin-acyl-glucuronide / G2; atorvastatin-ether-glucuronide -G1; atorvastatin-lactone; atorvastatin-lactone-ether-glucuronide / G3; (Bis-(P-Hydroxyphenyl)-Pyridyl-2-Methane; Bis-(P-Hydroxy-Phenyl)-Pyridyl-2-Methane Glucuronide; BILR 355; BILR M10; BILR M12.
Boundary reactions, extracellular space, both ways: BILR M14; BILR M15; BILR M16; BILR M7; Bosentan; Bosentan Glucuronide; Biotin; butanesulfonate; benzoate; Benzoic Acid Glucuronide; Benzamide; calcium(2+); S-carboxy ibuprofen; S-carboxy ibuprofen glucuronide; Cob(I)alamin; Cob(II)alamin; Carbamazepine; Carbamazepine Glucuronide; Cadmium; CD6168; CD6168 Glucuronide; cellobiose; L-cysteinylglycine; Chloramphenicol; Chloramphenicol 3-Glucuronide; Choline; Cholate; Citrate; Chloride; Celecoxib; Carboxycelecoxib; Carboxycelecoxib Glucuronide; Celecoxib Glucuronide; Clopidogrel Carboxylic Acid; Clopidogrel Acyl-Beta-D-Glucuronide; Carbon dioxide; Co2+; L-Carnitine; cerivastatin-M1; cerivastatin-M23; cytosine; crotonobetaine; Cu2+; cerivastatin-M1-glucuronide; cerivastatin-M23-glucuronide; Cyanate; Cytidine; Clonazepam; Deaminated Amiodarone (M5); Deaminated Amiodarone Glucuronide (M14); 2-deoxyadenosine; Diclofenac; Diclofenac Acyl Glucuronide; Deoxycytidine; Di-N-Desethylamiodarone (DDEA); Di-N-Desethylamiodarone Glucuronide Conjugate (DDEA_Glc); Desmethylastemizole; Desmethylastemozole Glucuronide; Gemcitabine; 2,2-Difluorodeoxyuridine; Deoxyguanosine; 5,6-Dihydro-5-fluorouracil; 2,3-dihydroxicinnamic acid; 3-(2,3-Dihydroxyphenyl)propanoate; Digoxin; Digoxin 16-Glucuronide; Deoxyinosine; Deleobuvir; Deleobuvir Glucuronide; Dimethylamine; Dimethyl sulfide; Dimethyl sulfoxide; 5-O-Desmethyl Donepezil; 6-O-Desmethyldonepezil; Donepezil Metabolite M11; Donepezil Metabolite M12; Donepezil Metabolite M13; Donepezil Metabolite M14; Donepezil Metabolite M9; Etravarine Dihydroxylated (M4, M5, M6); Etravarine Dihydroxylated Glucuronide; Dihydroxyvoriconazole; Dihydroxyvoriconazole Glucuronide; Dopamine; 2-deoxy-D-ribose; Deoxyuridine; Dextrorphan; Dextrorphan O-Glucuronide; Efavirenz; Efavirenz Glucuronide; Eltrombopag; Eltrombopag Glucuronide (M2); Eltrombopag M3 (Glucuronide Conjugate); Eltrombopag M4 (Glucuronide Conjugate); Estradiol c; 17beta-estradiol 3-glucosiduronic acid; Estriol c; 16-Glucuronide-estriol; Estrone cytosol; estrone 3-glucosiduronic acid; Ethanolamine; ethanesulfonate; Ethanol; Ezetimibe; Ezetimibe Glucuronide; formaldehyde; 5-Fluorocytosine; Fe2+; Fe3+; Ferrichrome; Folate; Formate; D-Fructose; D-Fructuronate; L-Fucose 1-phosphate; Fumarate; fluvastatin; fluvstatin-glucuronide; des-isopropyl-dihydro-fluvastatin-tetranor; des-isopropyl-dihydro-fluvastatin-tetranor-glucuronide; D-Glucose 6-phosphate; D-Galactose; D-Galactarate; D-Galactonate; galactitol; D-Galacturonate; D-Glucosamine; gamma-butyrobetaine; glucuronide-conjugate of 3-methoxy-acetaminophen; D-glucose; D-gluconate; D-glucarate(2-); D-glucuronate; L-glutamine; Galantamine; Galantamine Glucuronide; L-glutamate; Glycine; Glycyl-L-asparagine; Glycyl-L-aspartate; glycine betaine; Glycerol; Glycerol 3-phosphate; glycolate; Gly-Cys; Glycyl-L-glutamine; Glycyl-L-glutamate; Glycylleucine; Glycyl-L-methionine; Glycylphenylalanine.
Boundary reactions, extracellular space, both ways: Glycylproline; Glycyl-L-tyrosine; Gemfibrozil; Gemfibrozil 1-O-Beta-Glucuronide; Gemfibrozil M1 (4-Ring Hydroxylated Metabolite); Gemfibrozil M2 (Benzyl Alcohol Metabolite); Gemfibrozil M3 (Benzoic Acid Metabolite); M3 Glucuronide; M2 Glucuronide; M1 Glucuronide; Guanosine; glucuronide-thiomethyl-acetaminophen conjugate; proton; Hydrogen; Water; Hexadecanoate (n-C16:0); hexanesulfonate; Hg2+; L-histidine; Hesperetin; Hesperetin 3,7-Diglucuronide; Hesperetin 3-O-Glucuronide (Aglycone Of Hesperidin); Hesperetin 3-O-Sulfate; Hesperetin 3-O-Glucuronide 7-Sulfate; Hesperetin 7-O-Glucuronide (Aglycone Of Hesperidin); Hesperetin 7-O-Sulfate; Hesperetin 7-O-Glucuronide 3-Sulfate; Hypoxanthine; ibuprofen-S; ibuprofen acyl glucuronide; L-Idonate; L-isoleucine; Indomethacin; Indomethacin Glucuronide; indole-3-acetate; Indole; Inosine; Indinavir; Indanyl Glucuronide M1; Isethionic acid; Isoniazid; Isosorbide 5-Mononitrate; Isosorbide 5-Mononitrate 2-Beta-D-Glucuronide; potassium; Ketoprofen (2-(3-Benzoylphenyl)Propionic Acid); Ketoprofen Glucuronide; D-lactate; L-lactate; Lactulose; Lactose; L-leucine; Losartan-E3174/ losartan-M6; Losartan; Losartan-N1-glucuronide; Losartan-M4 (glucuronide derivative); Losartan-N2-glucuronide / Losartan-M7; L-lysine; L-malate; Maltose; Maltohexaose; maltotriose; D-Mannose; D-Mannose 6-phosphate; mannotriose (beta-1,4); Midazolam; Midazolam Glucuronide; Midazolam-Glucuronide; Melibiose; methanol; D-Methionine; L-methionine; L-methionyl-L-alanine; L-methionine-R-sulfoxide; L-Methionine Sulfoxide; magnesium; Misonidazole; Misonidazole Glucuronide; Mn2+; D-Mannitol; 3-(n-Morpholino)Propanesulfonic Acid; Menaquinone 7; Menaquinone 8; Morphine; Morphine 3-Glucuronide; Morphine 6-Glucuronide; methanesulfonate; Metronidazole; Metronidazole Beta-D-Glucuronide; Sodium; Nicotinate; Nicotinamide; Nitrosochloramphenicol; Ammonium; NMN; Nitrite; Nitrate; Nisoldipine (M5); Nisoldipine (M5) Glucuronide; Norverapamil; Norverapamil Glucuronide; Nitrazepam, Benzalin, Neozepam; O2; octadecanoate (n-C18:0); O-Desmethylepigalantamine; O-Desmethylepigalantamine Glucuronide; O-Desmethylgalantamine; O-Desmethylgalantamine Glucuronide; Etravarine Monohydroxylated (M1, M2, M3); Etravarine Monohydroxylated Glucuronide (M7); P-Hydroxyphenobarbital; Phenobarbital O-Glucuronide; Ornithine; phenylacetate; Lead; p-Cresol; L-phenylalanine; Protoheme; p-hydroxyphenylpropionic acid; 3-(3-Hydroxyphenyl)Propionate Glucuronide; Phenacetin Glucuronide; hydrogenphosphate; Pimelate; (R)-Pantothenate; Propionate; Diphosphate; Phenylpropanoate; L-proline; Probenecid; Probenecid Acyl Beta-D-Glucuronide; Prontosil; Prontosil Glucuronide; Propranolol; Propranolol Glucuronide; Paroxetine Mi; Paroxetine Mii; Paroxetine Mii Glucuronide; Paroxetine Mi Glucuronide; Putrescine; pitavastatin; pitavastatin-glucuronide; pravastatin; pravastatin glucuronide; Pyridoxamine; Pyridoxal; Pyridoxine; R406; Lactam N-Glucuronide Of R406; R529; Glucuronide R529; R788 (Fostamatinib).
Boundary reactions, extracellular space, both ways: Regorafenib; regorafenib-N-ß-glucuronide; Repaglinide; Repaglinide Acyl-Beta-D-Glucuronide; D-ribose; Riboflavin; L-Rhamnose; SKF 104557 (N-Despropyl Ropinirole); SKF 104557 Carbamyl Glucuronide; SKF 96990; SKF 96990 Glucuronide; Hydroxy Ropinirole; SKF 89124 Glucuronide; rosuvastatin; rosuvastatin-glucuronide; Salicin; Sb-611855 (Intermediate Of M3); Sb_Y (Intermediate Of M4); D-glucitol; SCH 488128; SCH 57871; SCH 57871 Glucuronide; selenate; selenite; D-serine; L-serine; Nw 1689 (N-Dealkylated Safinamide); Nw 1689 Acyl Glucuronide; Sulfathiazole; Sulfathiazole Glucuronide; Siroheme; simvastatin-acyl-glucuronide; 2-Sulfamoylacetylphenol; 2-Sulfamoylacetylphenol Glucuronide; simvastatin dihydroxy acid form; SN-38; SN38 glucuronide; sulfate; Spermidine; Sulfinpyrazone; Sulfinpyrazone Glucuronide; Sulfinpyrazone Sulfone; Sulfinpyrazone Sulfone Glucuronide; Sitagliptin; Sitagliptin M3 (Ether Glucuronide Conjugate Of A Hydroxylated Derivative); Sitagliptin M4 (N-Carbomyl Glucuronide Conjugate); Succinate; Sucrose; sulfoacetate; D-Tagaturonate; N-(2-Methyl-3-Chlorophenyl)-Anthranilic Acid; Taurine; Troglitazone; Troglitazone Glucuronide; 5,6,7,8-Tetrahydrofolate; Thiamin; L-threonine; thiomethyl-sulphoxide-conjugate-acetaminophen; Thymidine; Tolfenamic Acid; Tolfenamic Acid 1A; Tolfenamic Acid 1B; Tolfenamic Acid 1X; Tolfenamic Acid 2; Tolfenamic Acid 2A; Tolfenamic Acid 3; Tolfenamic Acid 4; N-(2-Hydroxymethyl-3-Chlorophenyl)-Anthranilic Acid; N-(2-Hydroxymethyl-3-Chloro-4-Hydroxyphenyl)-Anthranilic Acid; N-(2-Formyl-3-Chlorophenyl) Anthranilic Acid; N-(2-Methyl-3- Chloro-4-Hydroxyphenyl)-Anthranilic Acid; Tolfenamic Acid M4A; N-(2-Methyl-3-Chloro-5-Hydroxyphenyl)-Anthranilic Acid; Tolfenamic Acid M5A; Tolfenamic Acid M5B; N-(2-Carboxy-3-Chlorophenyl)-Anthranilic Acid; N-(2-Methyl-3-Chloro-4-Metoxyphenyl)-Anthranilic Acid; Telmisartan; Telmisartan Glucuronide; trimethylamine; thiomethyl-conjugate-acetaminophen; Trimethylamine N-oxide; Tolcapone; Tolcapone N-Acetyl Amino Metabolite; Tolcapone N-Acetyl Amino Glucuronide; Tolcapone Amine Derivative; Tolcapone Amine Glucuronide; Tolcapone 3-Beta-D-Glucuronide; Tempol 1-O-Glucuronide And 4-O-Glucoside; Tempol 4-O-Glucoside; Tempol 4-O-Glucuronide; Tempol Hydroxylamine; Trehalose; L-tryptophan; thiomethyl-sulphoxide-acetaminophen-glucuronide; thiosulfate(2-); tetradecanoate (n-C14:0); L-tyrosine; uracil; Uridine; L-valine; Xanthine; xanthosine; aldehydo-D-xylose; Zinc.

Genes: ECP03048166_RS08575, ECP03048166_RS22710, ECP03048166_RS01090, ECP03048166_RS22100, ECP03048166_RS04885, ECP03048166_RS15160, ECP03048166_RS18580, ECP03048166_RS09725, ECP03048166_RS22115, ECP03048166_RS17520, ECP03048166_RS07705, ECP03048166_RS24115, ECP03048166_RS00050, ECP03048166_RS00055, ECP03048166_RS05670, ECP03048166_RS03245, ECP03048166_RS22110, ECP03048166_RS18535, ECP03048166_RS23445, ECP03048166_RS14330, ECP03048166_RS18770, ECP03048166_RS05180, ECP03048166_RS16595, ECP03048166_RS11435, ECP03048166_RS00950, ECP03048166_RS19385, ECP03048166_RS20170, ECP03048166_RS00875, ECP03048166_RS12525, ECP03048166_RS17780, ECP03048166_RS24495, ECP03048166_RS23450, ECP03048166_RS03920, ECP03048166_RS00860, ECP03048166_RS12575, ECP03048166_RS08525, ECP03048166_RS03265, ECP03048166_RS11420, ECP03048166_RS00940, ECP03048166_RS24790, ECP03048166_RS00900, ECP03048166_RS19955, ECP03048166_RS23705, ECP03048166_RS00885, ECP03048166_RS11415, ECP03048166_RS07315, ECP03048166_RS13735, ECP03048166_RS21755, ECP03048166_RS00880, ECP03048166_RS00910, ECP03048166_RS19585, ECP03048166_RS00865, ECP03048166_RS00995, ECP03048166_RS28490, ECP03048166_RS27575, ECP03048166_RS24800, ECP03048166_RS23700, ECP03048166_RS00920, ECP03048166_RS21445, ECP03048166_RS00830, ECP03048166_RS26830, ECP03048166_RS15670, ECP03048166_RS03170, ECP03048166_RS00825, ECP03048166_RS00855, ECP03048166_RS05680, ECP03048166_RS26815, ECP03048166_RS19390, ECP03048166_RS00890, ECP03048166_RS00850, ECP03048166_RS25105, ECP03048166_RS24805, ECP03048166_RS21450, ECP03048166_RS11430, ECP03048166_RS19580, ECP03048166_RS00945, ECP03048166_RS23695, ECP03048166_RS00870, ECP03048166_RS22120, ECP03048166_RS00960, ECP03048166_RS21760, ECP03048166_RS00845, ECP03048166_RS00835, ECP03048166_RS15090, ECP03048166_RS11020, ECP03048166_RS00935, ECP03048166_RS03915, ECP03048166_RS00925, ECP03048166_RS16165, ECP03048166_RS00840, ECP03048166_RS00905, ECP03048166_RS00895, ECP03048166_RS18765, ECP03048166_RS16180, ECP03048166_RS19285, ECP03048166_RS00915, ECP03048166_RS19950, ECP03048166_RS14775, ECP03048166_RS22125, ECP03048166_RS16170, ECP03048166_RS19305, ECP03048166_RS15950, ECP03048166_RS18720, ECP03048166_RS00955, ECP03048166_RS18775, ECP03048166_RS23715, ECP03048166_RS23710